One subsystem of IJN1463EXP_duplicated (brsynth/damn_library), a genome-scale metabolic model of Pseudomonas putida KT2440: 20 reactions and 5 genes.
The model file names no subsystems; reactions are grouped by the subsystem or pathway that their identifiers have in BiGG, VMH, KEGG or MetaCyc, so a group may be only a fragment of its pathway.

- L alaninylhistidine + H2O → L-Alanine + L-Histidine in the cytosol. Aminopeptidase  Ala His, encoded by pepA or pepN.
- L alaninylleucine + H2O → L-Alanine + L-Leucine in the cytosol. Aminopeptidase  Ala Leu, encoded by pepA or pepN.
- L alaninylthreonine + H2O → L-Alanine + L-Threonine in the cytosol. Aminopeptidase  Ala Thr, encoded by pepA or pepN.
- L alaninyltryptophan + H2O → L-Alanine + L-Tryptophan in the cytosol. Aminopeptidase  Ala Trp, encoded by pepA or pepN.
- Glycylglycine + H2O → 2 Glycine in the cytosol. Hydrolysis of glycylycine for uptake, encoded by pepA or pepN. MetaNetX MNXR100345.
- L glycinylglutamine + H2O → L-Glutamine + Glycine in the cytosol. Aminopeptidase  Gly Gln, encoded by pepA or pepN.
- L glycinylglutamate + H2O → L-Glutamate + Glycine in the cytosol. Aminopeptidase  Gly Glu, encoded by pepA or pepN.
- L Glycinylmethionine + H2O → Glycine + L-Methionine in the cytosol. Aminopeptidase  Gly Met, encoded by pepA or pepN.
- Glycylphenylalanine + H2O → Glycine + L-Phenylalanine in the cytosol. Hydrolysis of glycylphenylalanine (EC 3.4.11.2), encoded by pepN or pepA. MetaNetX MNXR143145.
- L glycinylserine + H2O → Glycine + L-Serine in the cytosol. Aminopeptidase  Gly Ser, encoded by pepA or pepN.
- H2O + L histidinylglycine → Glycine + L-Histidine in the cytosol. Aminopeptidase  His Gly, encoded by pepA or pepN.
- H2O + L histidinylhistidine → 2 L-Histidine in the cytosol. Aminopeptidase  His His, encoded by pepA or pepN.
- H2O + Leucylleucine → 2 L-Leucine in the cytosol. Hydrolysis of Leucylleucine in the small intestine for cellular uptake (EC 3.4.13), encoded by pepA or pepN. MetaNetX MNXR101050.
- Beta Alaninamide + H2O → Beta-Alanine + Ammonium in the cytosol. Beta Alaninamide amidohydrolase, encoded by ramA or PP_3844.
- Beta alanylL alanine + H2O → D-Alanine + L-Alanine in the cytosol. Beta alanine L alanine dipeptidase, encoded by PP_3844.
- Beta alanyl beta alanine + H2O → 2 D-Alanine in the cytosol. Beta alanine beta alanine dipeptidase, encoded by PP_3844.
- Beta alanylL glycine + H2O → D-Alanine + Glycine in the cytosol. Beta alanine L glycine dipeptidase, encoded by PP_3844.
- Beta alanylL leucine + H2O → D-Alanine + L-Leucine in the cytosol. Beta alanine L leucine dipeptidase, encoded by PP_3844.
- 5-Amino-2-oxopentanoate → 1-Pyrroline-2-carboxylate + H2O + H+ in the cytosol. 1 Pyrroline 2 carboxylate cyclation, encoded by PP_s0001.
- 1-Pyrroline-2-carboxylate + H2O + H+ → 5-Amino-2-oxopentanoate in the cytosol. 1 Pyrroline 2 carboxylate cyclation, no gene assigned.

Subsystem: Alternate Carbon and Nitrogen source, Dipeptide Metabolism